One subsystem of GCF_042849295.1 (pascalaldo/bigg_models_data), a genome-scale metabolic model of an organism or community that the file does not name: 3 reactions.
The model file names no subsystems; reactions are grouped by the subsystem or pathway that their identifiers have in BiGG, VMH, KEGG or MetaCyc, so a group may be only a fragment of its pathway.

1. Benzoylsuccinyl-CoA thiolase
   CoA + 4 H+ + O-Succinylbenzoyl-CoA ⇌ Benzoyl-CoA + Succinyl-CoA  (cytosol)

2. Succinyl:benzoate CoA transferase
   Benzoate + 4 H+ + Succinyl-CoA ⇌ Benzoyl-CoA + Succinate  (cytosol)

3. Benzaldehyde dehydrogenase, EC 1.2.1.28, 1.2.1.29
   Benzaldehyde + H2O + NAD+ ⇌ Benzoate + 2 H+ + NADH  (cytosol)

Subsystem: Aromatic Compound degradation